One subsystem of model_Cauris2020 (icakin/Candidas), a genome-scale metabolic model of an organism or community that the file does not name: 3 reactions and 13 genes.

1. Benzoylacetyl-CoA + CoA <=> Benzoyl-CoA + Acetyl-CoA, EC 2.3.1.16
   C07118_Benzoylacetyl-CoA + C00010_CoA <-> C00024_Acetyl-CoA + C00512_Benzoyl-CoA  (cytoplasmic)
   Genes: XP_085451384.1 or XP_085451779.1 or XP_085452048.1 or XP_085452466.1 or XP_085452799.1 or XP_085453589.1 or XP_085453932.1 or XP_085454717.1 or XP_085454730.1

2. (2-Naphthyl)methanol + NAD+ <=> 2-Naphthaldehyde + NADH + H+, EC 1.1.1.1
   C00003_NAD+ + C02909_(2-Naphthyl)methanol <-> C00004_NADH + C14099_2-Naphthaldehyde + C00080_H+  (cytoplasmic)
   Genes: XP_085450897.1 or XP_085454475.1 or XP_085455234.1 or XP_085455283.1

3. 1-Hydroxymethylnaphthalene + NAD+ <=> 1-Naphthaldehyde + NADH + H+, EC 1.1.1.1
   C00003_NAD+ + C14089_1-Hydroxymethylnaphthalene <-> C00004_NADH + C14090_1-Naphthaldehyde + C00080_H+  (cytoplasmic)
   Genes: XP_085450897.1 or XP_085454475.1 or XP_085455234.1 or XP_085455283.1

Subsystem: Degradation of aromatic compounds